AGORA2 Bacteroides vulgatus ERR2230095: Pyrimidine synthesis
Organism: Bacteroides vulgatus ERR2230095
23 reactions and 18 genes.

reaction | equation | compartment | EC | gene rule | PMID
Carbamoyl-Phosphate Synthase (Glutamine-Hydrolysing) | 2 ATP + L-glutamine + H2O + Bicarbonate => 2 ADP + Carbamoyl phosphate + L-glutamate + 2 H+ + phosphate | cytosol | 6.3.5.5 | (ERR2230095.contigs.RAST.CDS.4742 or ERR2230095.contigs.RAST.CDS.3870) and ERR2230095.contigs.RAST.CDS.3871 | -
aspartate carbamoyltransferase | L-aspartate + Carbamoyl phosphate => N-Carbamoyl-L-aspartate + H+ + phosphate | cytosol | 2.1.3.2 | ERR2230095.contigs.RAST.CDS.2883 or ERR2230095.contigs.RAST.CDS.2884 | -
Dihydroorotase | (S)-dihydroorotate + H2O <=> N-Carbamoyl-L-aspartate + H+ | cytosol | 3.5.2.3 | ERR2230095.contigs.RAST.CDS.492 | -
CTP Synthase (Glutamine) | ATP + L-glutamine + H2O + UTP => ADP + CTP + L-glutamate + 2 H+ + phosphate | cytosol | 6.3.4.2 | ERR2230095.contigs.RAST.CDS.2897 | -
dihydoorotic acid dehydrogenase (quinone8) | (S)-dihydroorotate + Ubiquinone-8 => Orotate + Ubiquinol-8 | cytosol | 1.3.5.2 | ERR2230095.contigs.RAST.CDS.2851 and ERR2230095.contigs.RAST.CDS.2850 | -
Orotidine-5-phosphate pyrophosphate phosphoribosyltransferase | Orotate + 5-Phospho-alpha-D-ribose 1-diphosphate => Orotidine 5-phosphate + Diphosphate | cytosol | 2.4.2.10 | ERR2230095.contigs.RAST.CDS.2652 | -
Orotidine-5-Phosphate Decarboxylase | H+ + Orotidine 5-phosphate => CO2 + UMP | cytosol | 4.1.1.23 | ERR2230095.contigs.RAST.CDS.2549 | -
dihydroorotic acid (menaquinone-8) | (S)-dihydroorotate + Menaquinone 8 => Menaquinol 8 + Orotate | cytosol | 1.3.5.2 | ERR2230095.contigs.RAST.CDS.2850 and ERR2230095.contigs.RAST.CDS.2851 | -
Uridine Kinase (ATP:Uridine) | ATP + Uridine => ADP + H+ + UMP | cytosol | 2.7.1.213, 2.7.1.48 | ERR2230095.contigs.RAST.CDS.3969 or ERR2230095.contigs.RAST.CDS.1892 | -
cytidine kinase (dCTP:Cytidine) | Cytidine + dCTP => CMP + dCDP + H+ | cytosol | 2.7.1.48 | ERR2230095.contigs.RAST.CDS.3969 | -
cytidine kinase (dUTP:Cytidine) | Cytidine + dUTP => CMP + dUDP + H+ | cytosol | 2.7.1.48 | ERR2230095.contigs.RAST.CDS.3969 | -
cytidine kinase (dATP:Cytidine) | Cytidine + dATP => CMP + dADP + H+ | cytosol | 2.7.1.48 | ERR2230095.contigs.RAST.CDS.3969 | -
cytidine kinase (dGTP:Cytidine) | Cytidine + dGTP => CMP + dGDP + H+ | cytosol | 2.7.1.48 | ERR2230095.contigs.RAST.CDS.3969 | -
cytidine kinase (dTTP:Cytidine) | Cytidine + dTTP => CMP + dTDP + H+ | cytosol | 2.7.1.48 | ERR2230095.contigs.RAST.CDS.3969 | -
uridine kinase (GTP:Uridine) | GTP + Uridine => GDP + H+ + UMP | cytosol | 2.7.1.48 | ERR2230095.contigs.RAST.CDS.3969 or ERR2230095.contigs.RAST.CDS.1892 | -
uridine kinase (ITP:Uridine) | ITP(3-) + Uridine => H+ + IDP(3-) + UMP | cytosol | 2.7.1.48 | ERR2230095.contigs.RAST.CDS.3969 or ERR2230095.contigs.RAST.CDS.1892 | -
uridine kinase (UTP:Uridine) | Uridine + UTP => H+ + UDP + UMP | cytosol | 2.7.1.48 | ERR2230095.contigs.RAST.CDS.3969 | -
uridine kinase (dCTP:Uridine) | dCTP + Uridine => dCDP + H+ + UMP | cytosol | 2.7.1.48 | ERR2230095.contigs.RAST.CDS.3969 | -
uridine kinase (dUTP:Uridine) | dUTP + Uridine => dUDP + H+ + UMP | cytosol | 2.7.1.48 | ERR2230095.contigs.RAST.CDS.3969 | -
uridine kinase (dATP:Uridine) | dATP + Uridine => dADP + H+ + UMP | cytosol | 2.7.1.48 | ERR2230095.contigs.RAST.CDS.3969 | -
uridine kinase (dGTP:Uridine) | dGTP + Uridine => dGDP + H+ + UMP | cytosol | 2.7.1.48 | ERR2230095.contigs.RAST.CDS.3969 | -
uridine kinase (dTTP:Uridine) | dTTP + Uridine => dTDP + H+ + UMP | cytosol | 2.7.1.48 | ERR2230095.contigs.RAST.CDS.3969 | -
yUMP synthetase | alpha-D-Ribose 5-phosphate + uracil <=> H2O + Pseudouridine 5-phosphate | cytosol | 4.2.1.70 | (ERR2230095.contigs.RAST.CDS.201 and ERR2230095.contigs.RAST.CDS.396) or (ERR2230095.contigs.RAST.CDS.3728 and unknown genes and ERR2230095.contigs.RAST.CDS.637 and ERR2230095.contigs.RAST.CDS.4363) | -